M14_Zielinski_2017_core (PhysiCelldFBA/dfba_sbml_models): Lysine metabolism
Organism: Homo sapiens
6 reactions and 7 genes.
The model file names no subsystems; reactions are grouped by the subsystem or pathway that their identifiers have in BiGG, VMH, KEGG or MetaCyc, so a group may be only a fragment of its pathway.

reaction | equation | compartment | EC | gene rule | PMID
L-2-aminoadipate shuttle (cytosol/mitochondria) | L-2-Aminoadipate [cytosol] + 2-Oxoglutarate [mitochondrion] ⇌ 2-Oxoglutarate [cytosol] + L-2-Aminoadipate [mitochondrion] | several | - | SLC25A21 | -
2-aminoadipate transaminase, irreversible | L-2-Aminoadipate + 2-Oxoglutarate → 2-Oxoadipate + L-Glutamate | cytosol | - | AADAT or AADAT | -
2-Oxoadipate:lipoamde 2-oxidoreductase(decarboxylating and acceptor-succinylating) (mitochondria) | 2-Oxoadipate + Coenzyme A + Nicotinamide adenine dinucleotide → CO2 + Glutaryl-CoA + Nicotinamide adenine dinucleotide - reduced | mitochondrion | 1.2.1.52, 1.2.4.2, 1.8.1.4 | (DLD and PDHX and DLST and OGDH) or (DLD and PDHX and DLST and OGDH) | -
saccharopine dehydrogenase (NADP, L-lysine forming), mitochondrial | 2-Oxoglutarate + H+ + L-Lysine + Nicotinamide adenine dinucleotide - reduced → H2O + Nicotinamide adenine dinucleotide + L-Saccharopine | mitochondrion | 1.5.1.8 | AASS | -
saccharopine dehydrogenase (NAD, L-glutamate forming), mitochondrial | H2O + Nicotinamide adenine dinucleotide + L-Saccharopine → L-2-Aminoadipate 6-semialdehyde + L-Glutamate + H+ + Nicotinamide adenine dinucleotide - reduced | mitochondrion | 1.5.1.10, 1.5.1.9 | AASS | -
L-aminoadipate-semialdehyde dehydrogenase (NADH), mitochondrial | L-2-Aminoadipate 6-semialdehyde + H2O + Nicotinamide adenine dinucleotide → L-2-Aminoadipate + 2 H+ + Nicotinamide adenine dinucleotide - reduced | mitochondrion | 1.2.1.31 | - | -

Genes: SLC25A21, DLD, PDHX, DLST, OGDH, AADAT, AASS